SRR9275069.asm1 (Gibbons-Lab/2021_microbiome_course_data): Alternate Carbon Metabolism
Organism: an organism or community that the file does not name
109 reactions and 71 genes.
The model file names no subsystems; reactions are grouped by the subsystem or pathway that their identifiers have in BiGG, VMH, KEGG or MetaCyc, so a group may be only a fragment of its pathway.

- (S)-Propane-1,2-diol [extracellular space] <=> (S)-Propane-1,2-diol [cytosol]. S-Propane-1,2-diol facilitated transport, encoded by k141_18_11.
- H+ + L-Lactaldehyde + NADH <=> (S)-Propane-1,2-diol + NAD+ in the cytosol. Lacaldehyde reductase (S-propane-1,2-diol forming) (EC 1.1.1.77), encoded by k141_31_166 or k141_44_25 or k141_51_6.
- 2-dehydro-3-deoxy-D-arabinonate <=> Glycolaldehyde + Pyruvate in the cytosol. 2-dehydro-3-deoxy-D-arabinonate Aldolase, encoded by k141_27_21.
- 2-Dehydro-D-gluconate + H+ + NADH => D-Gluconate + NAD+ in the cytosol. 2-dehydro-D-gluconate reductase (NADH), encoded by k141_13_2.
- D-Gluconate + NAD+ <=> 5-Dehydro-D-gluconate + H+ + NADH in the cytosol. 5-keto-D-gluconate 5-reductase, encoded by k141_25_99.
- 5-Dehydro-D-gluconate + H+ + NADPH => D-Gluconate + NADP+ in the cytosol. 5-dehydro-D-gluconate reductase (EC 1.1.1.69), encoded by k141_25_99.
- ATP + D-Gluconate => 6-Phospho-D-gluconate + ADP + H+ in the cytosol. Gluconokinase (EC 2.7.1.12), encoded by k141_21_26 or k141_48_71.
- 6-Phospho-D-gluconate + H2O => D-Gluconate + Phosphate in the cytosol. Phosphogluconate phosphatase, encoded by k141_48_177.
- 5-Dehydro-D-gluconate + H+ + NADH <=> L-Idonate + NAD+ in the cytosol. L-idonate 5-dehydrogenase (EC 1.1.1.264, 1.1.1.366), no gene assigned.
- 2-Dehydro-D-gluconate + H+ + NADPH => D-Gluconate + NADP+ in the cytosol. 2-dehydro-D-gluconate reductase (NADPH) (EC 1.1.1.215), encoded by k141_13_2.
- N-acetylmuramate 6-phosphate + H2O => N-Acetyl-D-glucosamine 6-phosphate + D-Lactate in the cytosol. N-acetylmuramate 6-phosphate hydrolase (EC 4.2.1.126), no gene assigned.
- N-Acetyl-D-glucosamine 6-phosphate + H2O => Acetate + D-Glucosamine 6-phosphate in the cytosol. N-acetylglucosamine-6-phosphate deacetylase (EC 3.5.1.25), encoded by k141_52_97.
- D-Glucosamine 6-phosphate + H2O => D-Fructose 6-phosphate + Ammonium in the cytosol. Glucosamine-6-phosphate deaminase (EC 3.5.99.6), encoded by k141_52_98.
- D-Fructose 6-phosphate + H2O => D-Fructose + Phosphate in the cytosol. D-fructose 6-phosphate phosphatase, encoded by k141_15_22 or k141_31_82.
- ATP + D-Fructose => ADP + D-Fructose 6-phosphate + H+ in the cytosol. Hexokinase (D-fructose:ATP) (EC 2.7.1.1, 2.7.1.4), encoded by k141_48_264 or k141_52_10 or k141_52_100 or k141_52_102.
- D-Mannitol 1-phosphate + NAD+ <=> D-Fructose 6-phosphate + H+ + NADH in the cytosol. Mannitol-1-phosphate 5-dehydrogenase (EC 1.1.1.17), no gene assigned.
- D-Mannose 6-phosphate <=> D-Fructose 6-phosphate in the cytosol. Mannose-6-phosphate isomerase (EC 5.3.1.8), encoded by k141_14_68 or k141_15_20.
- NAD+ + D-Sorbitol 6-phosphate <=> D-Fructose 6-phosphate + H+ + NADH in the cytosol. Sorbitol-6-phosphate dehydrogenase (EC 1.1.1.140), no gene assigned.
- D-Glucose <=> D-Fructose in the cytosol. Xylose isomerase (EC 5.3.1.5), encoded by k141_48_277.
- N-Acetyl-D-mannosamine 6-phosphate <=> N-Acetyl-D-glucosamine 6-phosphate in the cytosol. N-acetylmannosamine 6-phosphate epimerase (EC 5.1.3.9), no gene assigned.
- N-Acetylneuraminate => N-Acetyl-D-mannosamine + Pyruvate in the cytosol. N-Acetylneuraminate lyase (EC 4.1.3.3), encoded by k141_27_21.
- N-Acetyl-D-mannosamine + ATP => N-Acetyl-D-mannosamine 6-phosphate + ADP + H+ in the cytosol. N-acetyl-D-mannosamine kinase (EC 2.7.1.60), encoded by k141_48_262 or k141_48_291.
- Adenosine + H2O => Adenine + D-Ribose in the cytosol. Adenosine hydrolase (EC 3.2.2.1, 3.2.2.7, 3.2.2.8), encoded by k141_13_67 or k141_24_1.
- ATP + D-Ribose => ADP + H+ + Alpha-D-Ribose 5-phosphate in the cytosol. Ribokinase (EC 2.7.1.15), encoded by k141_52_10.
- Alpha-D-Ribose 1-phosphate <=> Alpha-D-Ribose 5-phosphate in the cytosol. Phosphopentomutase (EC 5.4.2.2, 5.4.2.7), encoded by k141_27_15 or k141_37_18.
- H2O + Alpha-D-Ribose 5-phosphate => Phosphate + D-Ribose in the cytosol. Ribose 5-phosphate phosphatase, encoded by k141_15_22 or k141_31_82.
- Methanol + NAD+ <=> Formaldehyde + H+ + NADH in the cytosol. Alcohol dehydrogenase (methanol) (EC 1.1.1.244), encoded by k141_44_25 or k141_51_6.
- Butanol + NAD+ <=> Butanal + H+ + NADH in the cytosol. Alcohol dehydrogenase (butanol) (EC 1.1.1.-), encoded by k141_10_51 or k141_44_25.
- Butanal + H2O + NAD+ => Butyrate (n-C4:0) + 2 H+ + NADH in the cytosol. Aldehyde dehydrogenase (butanal, NAD), encoded by k141_31_166.
- H2O + NAD+ + Phenylacetaldehyde <=> 2 H+ + NADH + Phenylacetic acid in the cytosol. Aldehyde dehydrogenase (phenylacetaldehyde, NAD) (EC 1.2.1.39, 1.2.1.5), encoded by k141_31_166.
- L-Arabinose <=> L-Ribulose in the cytosol. L-arabinose isomerase (EC 5.3.1.4, 5.3.1.5), encoded by k141_21_24.
- ATP + L-Ribulose => ADP + H+ + L-Ribulose 5-phosphate in the cytosol. L-ribulokinase (L-ribulose) (EC 2.7.1.16), encoded by k141_21_26 or k141_52_151.
- L-Ribulose 5-phosphate <=> D-Xylulose 5-phosphate in the cytosol. L-ribulose-phosphate 4-epimerase (EC 5.1.3.4), encoded by k141_21_25 or k141_25_36.
- L-ascorbate-6-phosphate + H2O => 3-keto-L-gulonate-6-phosphate + H+ in the cytosol. L-ascorbate 6-phosphate lactonase (EC 3.1.1.-), no gene assigned.
- 3-keto-L-gulonate-6-phosphate + H+ => CO2 + L-Xylulose 5-phosphate in the cytosol. 3-keto-L-gulonate 6-phosphate decarboxylase (EC 4.1.1.85), no gene assigned.
- L-Xylulose 5-phosphate => L-Ribulose 5-phosphate in the cytosol. L-xylulose 5-phosphate 3-epimerase (EC 5.-.-.-, 5.1.3.22), no gene assigned.
- 6-Phospho-beta-D-glucosyl-(1,4)-D-glucose + H2O => D-Glucose 6-phosphate + D-Glucose in the cytosol. 6-phospho-beta-glucosidase, no gene assigned.
- D-Glucose 1-phosphate <=> D-Glucose 6-phosphate in the cytosol. Phosphoglucomutase (EC 5.4.2.2, 5.4.2.5, 5.4.2.8), encoded by k141_27_15 or k141_37_18 or k141_48_177.
- Cyclic diguanosine monophosphate + H2O => 5-Phosphoguanylyl(3->5)guanosine + H+ in the cytosol. 3,5-cyclic-nucleotide phosphodiesterase, encoded by k141_22_87.
- Cytidine + H2O => Cytosine + D-Ribose in the cytosol. Cytidine hydrolase (EC 3.2.2.3, 3.2.2.8), encoded by k141_13_67.
- Diacetylchitobiose-6-phosphate + H2O => N-Acetyl-D-glucosamine 6-phosphate + N-Acetyl-D-glucosamine in the cytosol. Diacetylchitobiose-6-phosphate hydrolase, no gene assigned.
- 2,5-diketo-D-gluconate + H+ + NADPH => 2-Dehydro-L-gulonate + NADP+ in the cytosol. 2,5-diketo-D-gluconate reductase, encoded by k141_21_8 or k141_48_272 or k141_52_152.
- 2-Dehydro-L-gulonate + H+ + NADH => L-Idonate + NAD+ in the cytosol. 2-dehydro-L-gulonate reductase (NADH), encoded by k141_13_2.
- 2-Dehydro-L-gulonate + H+ + NADPH => L-Idonate + NADP+ in the cytosol. 2-dehydro-L-gulonate reductase (NADPH), encoded by k141_13_2.
- 2,5-diketo-D-gluconate + H+ + NADH => 5-Dehydro-D-gluconate + NAD+ in the cytosol. 2,5-diketo-D-gluconate reductase (NADH), encoded by k141_13_2.
- 2,5-diketo-D-gluconate + H+ + NADPH => 5-Dehydro-D-gluconate + NADP+ in the cytosol. 2,5-diketo-D-gluconate reductase (NADPH) (EC 1.1.1.215), encoded by k141_13_2.
- ATP + Deoxyribose => 2-Deoxy-D-ribose 5-phosphate + ADP + H+ in the cytosol. Deoxyribokinase (EC 2.7.1.15), encoded by k141_52_10.
- 2-Deoxy-D-ribose 5-phosphate => Acetaldehyde + Glyceraldehyde 3-phosphate in the cytosol. Deoxyribose-phosphate aldolase (EC 4.1.2.4), no gene assigned.
- Acetaldehyde + H2O + NAD+ => Acetate + 2 H+ + NADH in the cytosol. Aldehyde dehydrogenase (acetaldehyde, NAD) (EC 1.2.1.3, 1.2.1.5), encoded by k141_31_166.
- Acetaldehyde + H2O + NADP+ => Acetate + 2 H+ + NADPH in the cytosol. Aldehyde dehydrogenase (acetaldehyde, NADP) (EC 1.2.1.-, 1.2.1.4, 1.2.1.5), encoded by k141_31_166.
- Glyceraldehyde 3-phosphate + H2O => D-Glyceraldehyde + Phosphate in the cytosol. Glyceraldehyde-3-phosphate phosphatase, encoded by k141_31_82.
- D-Glyceraldehyde + H+ + NADH <=> Glycerol + NAD+ in the cytosol. Alcohol dehydrogenase (glycerol) (EC 1.1.1.21, 1.1.1.72), encoded by k141_10_51 or k141_31_131 or k141_44_25 or k141_51_6.
- ATP + Glycerol => ADP + Glycerol 3-phosphate + H+ in the cytosol. Glycerol kinase (EC 2.7.1.30), encoded by k141_52_151.
- Glycerol 3-phosphate + NADP+ <=> Dihydroxyacetone phosphate + H+ + NADPH in the cytosol. Glycerol-3-phosphate dehydrogenase (NADP) (EC 1.1.1.94), encoded by k141_43_39.
- Dihydroxyacetone phosphate + H2O => Dihydroxyacetone + Phosphate in the cytosol. Alkaline phosphatase (EC 3.1.3.1, 3.1.3.2), encoded by k141_22_62.
- Dihydroxyacetone + Phosphoenolpyruvate => Dihydroxyacetone phosphate + Pyruvate in the cytosol. Dihydroxyacetone phosphotransferase (EC 2.7.1.121), encoded by k141_18_10 or (k141_18_10 and k141_18_9).
- L-Fuculose 1-phosphate <=> Dihydroxyacetone phosphate + L-Lactaldehyde in the cytosol. L-fuculose 1-phosphate aldolase (EC 4.1.2.17), encoded by k141_21_25.
- H2O + L-Lactaldehyde + NAD+ => 2 H+ + L-Lactate + NADH in the cytosol. Lactaldehyde dehydrogenase (EC 1.2.1.22), encoded by k141_31_166.
- H+ + L-Lactaldehyde + NADPH => (S)-Propane-1,2-diol + NADP+ in the cytosol. Lacaldehyde reductase (S-propane-1,2-diol forming), encoded by k141_51_6.
- D-Fructose 1-phosphate + H2O => D-Fructose + Phosphate in the cytosol. D-fructose 1-phosphate phosphatase, encoded by k141_15_22 or k141_31_82.
- H2O + Sucrose 6-phosphate => D-Fructose + D-Glucose 6-phosphate in the cytosol. Beta-fructofuranosidase (EC 3.2.1.26), encoded by k141_13_70.
- H2O + Melibiose => D-Galactose + D-Glucose in the cytosol. A-galactosidase (melibiose) (EC 3.2.1.22), encoded by k141_13_23 or k141_48_9.
- ATP + D-Galactose <=> ADP + Alpha-D-Galactose 1-phosphate + H+ in the cytosol. Galactokinase (EC 2.7.1.6), encoded by k141_30_30.
- Alpha-D-Galactose 1-phosphate + UDPglucose <=> D-Glucose 1-phosphate + UDPgalactose in the cytosol. UDPglucose--hexose-1-phosphate uridylyltransferase (EC 2.7.7.12), encoded by k141_30_31.
- Maltopentaose + Phosphate <=> D-Glucose 1-phosphate + Maltotetraose in the cytosol. Maltodextrin phosphorylase (maltopentaose) (EC 2.4.1.1), encoded by k141_48_100.
- Maltohexaose + Phosphate <=> D-Glucose 1-phosphate + Maltopentaose in the cytosol. Maltodextrin phosphorylase (maltohexaose) (EC 2.4.1.1), encoded by k141_48_100.
- Maltoheptaose + Phosphate <=> D-Glucose 1-phosphate + Maltohexaose in the cytosol. Maltodextrin phosphorylase (maltoheptaose) (EC 2.4.1.1), encoded by k141_48_100.
- Maltose + Maltohexaose => D-Glucose + Maltoheptaose in the cytosol. Amylomaltase (maltohexaose) (EC 2.4.1.25), encoded by k141_10_56 or k141_48_162.
- H2O + Maltoheptaose => D-Glucose + Maltohexaose in the cytosol. Maltodextrin glucosidase (maltoheptaose) (EC 3.2.1.20), encoded by k141_13_23 or k141_48_3 or k141_50_24.
- H2O + Maltohexaose => D-Glucose + Maltopentaose in the cytosol. Maltodextrin glucosidase (maltohexaose) (EC 3.2.1.20), encoded by k141_13_23 or k141_48_3 or k141_50_24.
- Maltose + Maltopentaose => D-Glucose + Maltohexaose in the cytosol. Amylomaltase (maltopentaose) (EC 2.4.1.25), encoded by k141_10_56 or k141_48_162.
- H2O + Maltopentaose => D-Glucose + Maltotetraose in the cytosol. Maltodextrin glucosidase (maltopentaose) (EC 3.2.1.20, 3.2.1.74), encoded by k141_13_23 or k141_48_3 or k141_50_24.
- Maltose + Maltotetraose => D-Glucose + Maltopentaose in the cytosol. Amylomaltase (maltotetraose) (EC 2.4.1.25), encoded by k141_10_56 or k141_48_162.
- H2O + Maltotetraose => D-Glucose + Maltotriose in the cytosol. Maltodextrin glucosidase (maltotetraose), encoded by k141_13_23 or k141_48_3 or k141_50_24.
- Maltose + Maltotriose => D-Glucose + Maltotetraose in the cytosol. Amylomaltase (maltotriose) (EC 2.4.1.25), encoded by k141_10_56 or k141_48_162.
- H2O + Maltotriose => D-Glucose + Maltose in the cytosol. Maltodextrin glucosidase (maltotriose) (EC 3.2.1.20), encoded by k141_13_23 or k141_48_3 or k141_50_24.
- Trehalose <=> Maltose in the cytosol. Maltose trehalose isomerase (EC 5.4.99.16), encoded by k141_48_3.
- UDPglucose <=> UDPgalactose in the cytosol. UDPglucose 4-epimerase (EC 5.1.3.2), encoded by k141_37_5 or k141_44_23.
- Galactitol 1-phosphate + NAD+ <=> H+ + NADH + D-Tagatose 6-phosphate in the cytosol. Galactitol-1-phosphate dehydrogenase (EC 1.1.1.251), encoded by k141_31_131.
- (3S)-3-Hydroxyadipyl-CoA + NAD+ <=> H+ + NADH + 3-Oxoadipyl-CoA in the cytosol. 3-hydroxyadipyl-CoA dehydrogenase (NAD+) (EC 1.1.1.157, 1.1.1.35), encoded by k141_13_24.
- H+ + Hydroxypyruvate + NADH => (R)-Glycerate + NAD+ in the cytosol. Hydroxypyruvate reductase (NADH) (EC 1.1.1.26, 1.1.1.29, 1.1.1.81), encoded by k141_13_2 or k141_52_131 or k141_52_136.
- H+ + Hydroxypyruvate + NADPH => (R)-Glycerate + NADP+ in the cytosol. Hydroxypyruvate reductase (NADPH) (EC 1.1.1.79, 1.1.1.81), encoded by k141_13_2 or k141_52_131.
- Acetyl-CoA + Hexanoate (n-C6:0) => Acetate + Hexanoyl-CoA (n-C6:0CoA) in the cytosol. Acetyl-CoA:hexanoate-CoA transferase (EC 2.8.3.8), no gene assigned.
- Myo-Inositol + O2 <=> D-Glucuronate + H2O + H+ in the cytosol. Myo-Inositol:oxygen oxidoreductase (EC 1.13.99.1), no gene assigned.
- H2O + Lactose => D-Galactose + D-Glucose in the cytosol. B-galactosidase (EC 3.2.1.108, 3.2.1.23), encoded by k141_22_42 or k141_31_19 or k141_31_212.
- H2O + Lactose => D-Galactose + D-Glucose in the periplasm. B-galactosidase (EC 3.2.1.108, 3.2.1.23), encoded by k141_22_31.
- D-Malate + NAD+ => CO2 + NADH + Pyruvate in the cytosol. Malate decarboxylating oxidoreductase (decarboxylating) (EC 1.1.1.83), encoded by k141_30_38.
- FAD + Isovaleryl-CoA <=> 3-Methylbut-2-enoyl-CoA + FADH2 in the cytosol. 3-Methylbutanoyl-CoA:(acceptor) 2,3-oxidoreductase (EC 1.3.8.4, 1.3.8.7, 1.3.99.10), no gene assigned.
- 2-Methylcitrate => Cis-2-Methylaconitate + H2O in the cytosol. 2-methylcitrate dehydratase (EC 4.2.1.79), no gene assigned.
- Cis-2-Methylaconitate + H2O <=> Methylisocitrate in the cytosol. 2-methylisocitrate dehydratase (EC 4.2.1.99), encoded by k141_52_46.
- H+ + (S)-Methylmalonyl-CoA => CO2 + Propanoyl-CoA in the cytosol. Methylmalonyl-CoA decarboxylase (EC 4.1.1.41, 4.1.1.9), encoded by k141_46_7.
- Phosphate + Propanoyl-CoA => CoA + Propanoyl phosphate in the cytosol. Phosphate acetyltransferase (EC 2.3.1.222, 2.3.1.8), encoded by k141_31_13.
- ADP + Propanoyl phosphate <=> ATP + Propionate (n-C3:0) in the cytosol. Propionate kinase (EC 2.7.2.15), encoded by k141_31_14.
- 2-Oxobutanoate + CoA => Formate + Propanoyl-CoA in the cytosol. 2-Oxobutanoate formate lyase (EC 2.3.1.54), encoded by k141_42_13 or (k141_42_13 and k141_42_14).
- 2-Phosphoglycolate + H2O => Glycolate + Phosphate in the cytosol. Phosphoglycolate phosphatase (EC 3.1.3.18), encoded by k141_31_82 or k141_48_177.
- D-Mannose 1-phosphate <=> D-Mannose 6-phosphate in the cytosol. Phosphomannomutase (EC 5.4.2.8), encoded by k141_27_15 or k141_37_18 or k141_50_69.
- H2O + D-Mannose 6-phosphate => D-Mannose + Phosphate in the cytosol. Mannose 6-phosphate phosphatase, encoded by k141_15_22 or k141_31_82.
- ATP + D-Mannose => ADP + H+ + D-Mannose 6-phosphate in the cytosol. Hexokinase (D-mannose:ATP) (EC 2.7.1.1, 2.7.1.7), encoded by k141_48_262 or k141_52_100.
- H+ + D-Lactaldehyde + NADPH => (R)-Propane-1,2-diol + NADP+ in the cytosol. Propane-1,2-diol:NADP+ 1-oxidoreductase (EC 1.1.1), encoded by k141_51_6 or k141_52_152.
- H2O + D-Ribulose 5-phosphate => Phosphate + D-Ribulose in the cytosol. Ribulose-5-Phosphate Phosphatase, encoded by k141_31_82.
- H2O + Sucrose => D-Fructose + D-Glucose in the cytosol. Sucrose hydrolyzing enzyme (EC 2.4.1.10, 2.4.1.4, 2.4.1.9, 3.2.1.10, 3.2.1.20, 3.2.1.26, 3.2.1.48), encoded by k141_13_70 or k141_48_3.
- H2O + Alpha,alpha'-Trehalose 6-phosphate => D-Glucose 6-phosphate + D-Glucose in the cytosol. Trehalose-6-phosphate hydrolase (EC 3.2.1.122, 3.2.1.93), encoded by k141_48_3.
- H2O + Uridine => D-Ribose + Uracil in the cytosol. Uridine hydrolase (EC 3.2.2.3), encoded by k141_13_67.
- D-Xylose <=> D-Xylulose in the cytosol. Xylose isomerase (EC 5.3.1.5), encoded by k141_48_277.
- ATP + D-Xylulose => ADP + H+ + D-Xylulose 5-phosphate in the cytosol. Xylulokinase (EC 2.7.1.17), encoded by k141_21_26 or k141_48_290 or k141_52_151.
- Gamma-glutamyl-gamma-butyraldehyde + H2O + NADP+ <=> Gamma-glutamyl-gamma aminobutyric acid + 2 H+ + NADPH in the cytosol. Gamma-glutamyl-gamma aminobutyric acid dehydrogenase (EC 1.2.1.-), no gene assigned.
- Gamma-glutamyl-gamma aminobutyric acid + H2O => 4-Aminobutanoate + L-Glutamate in the cytosol. Gamma-glutamyl-gamma-aminobutyric acid hydrolase (EC 3.5.1.94), encoded by k141_21_23.
- ATP + L-Glutamate + Putrescine => ADP + Gamma-glutamyl-putrescine + H+ + Phosphate in the cytosol. Gamma glutamyl putrescine synthase (EC 6.3.1.11), encoded by k141_52_142.
- Gamma-glutamyl-putrescine + H2O + O2 => Gamma-glutamyl-gamma-butyraldehyde + Hydrogen peroxide + Ammonium in the cytosol. Gamma glutamyl putrescine oxidase, no gene assigned.

Genes: k141_18_11, k141_27_21, k141_13_2, k141_25_99, k141_13_67, k141_24_1, k141_52_97, k141_44_25, k141_51_6, k141_10_51, k141_31_131, k141_31_166, k141_22_62, k141_10_56, k141_48_162, k141_48_262, k141_48_291, k141_21_24, k141_22_87, k141_18_10, k141_18_9, k141_21_8, k141_48_272, k141_52_152, k141_52_10, k141_15_22, k141_31_82, k141_21_25, k141_13_70, k141_43_39, k141_52_98, k141_30_30, k141_13_23, k141_48_9, k141_21_23, k141_52_142, k141_52_151, k141_21_26, k141_48_71, k141_48_177, k141_13_24, k141_52_100, k141_48_264, k141_52_102, k141_52_131, k141_52_136, k141_22_42, k141_31_19, k141_31_212, k141_22_31, k141_30_38, k141_14_68, k141_15_20, k141_52_46, k141_48_3, k141_50_24, k141_48_100, k141_46_7, k141_42_13, k141_42_14, k141_27_15, k141_37_18, k141_50_69, k141_31_14, k141_31_13, k141_25_36, k141_37_5, k141_44_23, k141_30_31, k141_48_277, k141_48_290